A KEGG organism pathway
Organism: Priestia koreensis (Prokaryotes > Bacteria > Bacilli > Priestia) (part 3 of 3)
Genes are placed on KEGG's reference pathway by orthology. The organism may not use every step.

Further reactions:
- 1,2-Diacyl-sn-glycerol <=> Phosphatidate. ATP + 1,2-Diacyl-sn-glycerol <=> ADP + Phosphatidate (R02240, EC 2.7.1.107). Catalysed by diacylglycerol kinase (ATP): IE339_01610.
- ADP <=> ATP. ATP + NDP <=> ADP + Nucleoside triphosphate (R00331, EC 2.7.4.6). Catalysed by nucleoside-diphosphate kinase: ndk (IE339_17915).
- L-Ornithine <=> L-Glutamate 5-semialdehyde. L-Ornithine + 2-Oxoglutarate <=> L-Glutamate 5-semialdehyde + L-Glutamate (R00667, EC 2.6.1.13). Catalysed by ornithine--oxo-acid transaminase: IE339_21350.
- L-Glutamate 5-semialdehyde <=> L-Glutamyl 5-phosphate. L-Glutamate 5-semialdehyde + Orthophosphate + NADP+ <=> L-Glutamyl 5-phosphate + NADPH + H+ (R03313, EC 1.2.1.41). Catalysed by glutamate-5-semialdehyde dehydrogenase: IE339_09030, IE339_09310.
- N-Acetyl-L-glutamate 5-semialdehyde <=> N-Acetyl-L-glutamate 5-phosphate. N-Acetyl-L-glutamate 5-semialdehyde + Orthophosphate + NADP+ <=> N-Acetyl-L-glutamate 5-phosphate + NADPH + H+ (R03443, EC 1.2.1.38). Catalysed by N-acetyl-gamma-glutamyl-phosphate reductase: IE339_03710.
- S-Adenosylmethioninamine + Putrescine <=> Spermidine. S-Adenosylmethioninamine + Putrescine <=> 5'-Methylthioadenosine + Spermidine (R01920, EC 2.5.1.16). Catalysed by spermidine synthase: speE (IE339_22960).
- sn-Glycerol 3-phosphate <=> Glycerone phosphate. sn-Glycerol 3-phosphate + NAD+ <=> Glycerone phosphate + NADH + H+ (R00842, EC 1.1.1.94). Catalysed by glycerol-3-phosphate dehydrogenase (NAD(P)+): IE339_17965.
- sn-Glycerol 3-phosphate <=> Glycerone phosphate. sn-Glycerol 3-phosphate + NADP+ <=> Glycerone phosphate + NADPH + H+ (R00844, EC 1.1.1.94). Catalysed by glycerol-3-phosphate dehydrogenase (NAD(P)+): IE339_17965.
- sn-Glycerol 3-phosphate <=> Glycerone phosphate. sn-Glycerol 3-phosphate + FAD <=> Glycerone phosphate + FADH2 (R00848, EC 1.1.5.3). Catalysed by glycerol-3-phosphate dehydrogenase: IE339_03005.
- sn-Glycerol 3-phosphate <=> 1-Acyl-sn-glycerol 3-phosphate. Acyl phosphate + sn-Glycerol 3-phosphate <=> 1-Acyl-sn-glycerol 3-phosphate + Orthophosphate (R12241, EC 2.3.1.275). Catalysed by acyl phosphate:glycerol-3-phosphate acyltransferase: plsY (IE339_11185).
- D-Ribulose 5-phosphate <=> D-Xylulose 5-phosphate (R01529, EC 5.1.3.1). Catalysed by ribulose-phosphate 3-epimerase: IE339_17420.
- 2-Polyprenyl-6-methoxy-1,4-benzoquinone <=> 2-Polyprenyl-3-methyl-6-methoxy-1,4-benzoquinone. 2-Polyprenyl-6-methoxy-1,4-benzoquinone + S-Adenosyl-L-methionine <=> 2-Polyprenyl-3-methyl-6-methoxy-1,4-benzoquinone + S-Adenosyl-L-homocysteine (R08774). Catalysed by demethylmenaquinone methyltransferase / 2-methoxy-6-polyprenyl-1,4-benzoquinol methylase: IE339_17925.
- D-Fructose 6-phosphate <=> D-Fructose 1,6-bisphosphate. ATP + D-Fructose 6-phosphate <=> ADP + D-Fructose 1,6-bisphosphate (R00756, EC 2.7.1.11). Catalysed by 6-phosphofructokinase 1: pfkA (IE339_07145).
- D-Fructose 1,6-bisphosphate <=> Glycerone phosphate + D-Glyceraldehyde 3-phosphate (R01068, EC 4.1.2.13). Catalysed by fructose-bisphosphate aldolase, class II: IE339_22870.
- D-Glyceraldehyde 3-phosphate <=> Glycerone phosphate (R01015, EC 5.3.1.1). Catalysed by triosephosphate isomerase (TIM): IE339_21900.
- D-Glyceraldehyde 3-phosphate <=> 3-Phospho-D-glyceroyl phosphate. D-Glyceraldehyde 3-phosphate + Orthophosphate + NAD+ <=> 3-Phospho-D-glyceroyl phosphate + NADH + H+ (R01061, EC 1.2.1.12, 1.2.1.59). Catalysed by glyceraldehyde 3-phosphate dehydrogenase (phosphorylating): gap (IE339_21910); glyceraldehyde-3-phosphate dehydrogenase (NAD(P)+) (phosphorylating): IE339_20350.
- D-Glyceraldehyde 3-phosphate <=> 3-Phospho-D-glyceroyl phosphate. D-Glyceraldehyde 3-phosphate + Orthophosphate + NADP+ <=> 3-Phospho-D-glyceroyl phosphate + NADPH + H+ (R01063, EC 1.2.1.59). Catalysed by glyceraldehyde-3-phosphate dehydrogenase (NAD(P)+) (phosphorylating): IE339_20350.
- D-Glyceraldehyde 3-phosphate + D-Fructose 6-phosphate <=> D-Erythrose 4-phosphate + D-Xylulose 5-phosphate. D-Fructose 6-phosphate + D-Glyceraldehyde 3-phosphate <=> D-Erythrose 4-phosphate + D-Xylulose 5-phosphate (R01067, EC 2.2.1.1). Catalysed by transketolase: tkt (IE339_16210).
- D-Glyceraldehyde 3-phosphate + Sedoheptulose 7-phosphate <=> D-Xylulose 5-phosphate + D-Ribose 5-phosphate. Sedoheptulose 7-phosphate + D-Glyceraldehyde 3-phosphate <=> D-Ribose 5-phosphate + D-Xylulose 5-phosphate (R01641, EC 2.2.1.1). Catalysed by transketolase: tkt.
- D-Ribose 5-phosphate <=> 5-Phospho-alpha-D-ribose 1-diphosphate. ATP + D-Ribose 5-phosphate <=> AMP + 5-Phospho-alpha-D-ribose 1-diphosphate (R01049, EC 2.7.6.1). Catalysed by ribose-phosphate pyrophosphokinase: IE339_00345.
- D-Ribose 5-phosphate <=> D-Ribulose 5-phosphate (R01056, EC 5.3.1.6). Catalysed by ribose 5-phosphate isomerase A: rpiA (IE339_04535).
- D-Glyceraldehyde 3-phosphate + Sedoheptulose 7-phosphate <=> D-Erythrose 4-phosphate + D-Fructose 6-phosphate. Sedoheptulose 7-phosphate + D-Glyceraldehyde 3-phosphate <=> D-Erythrose 4-phosphate + D-Fructose 6-phosphate (R08575, EC 2.2.1.2). Catalysed by transaldolase: fsa (IE339_12625), fsa (IE339_22865).
- D-Fructose 6-phosphate <=> D-Fructose 1,6-bisphosphate. D-Fructose 1,6-bisphosphate + H2O <=> D-Fructose 6-phosphate + Orthophosphate (R00762, EC 3.1.3.11). Catalysed by fructose-1,6-bisphosphatase II: glpX (IE339_22855).
- 2-Oxoadipate <=> Glutaryl-CoA. 2-Oxoadipate + CoA + NAD+ <=> Glutaryl-CoA + CO2 + NADH + H+ (R01933, EC 1.2.1.-). Catalysed by dihydrolipoyl dehydrogenase: lpdA; 2-oxoglutarate dehydrogenase E2 component (dihydrolipoamide succinyltransferase): odhB.
- Deacetylcephalosporin C <=> Cephalosporin C. Cephalosporin C + H2O <=> Deacetylcephalosporin C + Acetate (R03062, EC 3.1.1.41). Catalysed by cephalosporin-C deacetylase: IE339_07230.
- Indole <=> L-Tryptophan. L-Serine + Indole <=> L-Tryptophan + H2O (R00674, EC 4.2.1.20). Catalysed by tryptophan synthase alpha chain: IE339_17875; tryptophan synthase beta chain: trpB.
- S-Adenosyl-L-methionine <=> S-Adenosylmethioninamine. S-Adenosyl-L-methionine + H+ <=> S-Adenosylmethioninamine + CO2 (R00178, EC 4.1.1.50). Catalysed by S-adenosylmethionine decarboxylase: IE339_20345.
- 2,3,4,5-Tetrahydrodipicolinate <=> N-Acetyl-L-2-amino-6-oxopimelate. 2,3,4,5-Tetrahydrodipicolinate + Acetyl-CoA + H2O <=> N-Acetyl-L-2-amino-6-oxopimelate + CoA (R04364, EC 2.3.1.89). Catalysed by tetrahydrodipicolinate N-acetyltransferase: dapD (IE339_05435).
- L-Arginine <=> Urea + L-Ornithine. L-Arginine + H2O <=> L-Ornithine + Urea (R00551, EC 3.5.3.1). Catalysed by arginase: rocF (IE339_00975).
- L-Arginine <=> Agmatine. L-Arginine <=> Agmatine + CO2 (R00566, EC 4.1.1.19). Catalysed by arginine decarboxylase: IE339_05580.
- Agmatine <=> Putrescine. Agmatine + H2O <=> Putrescine + Urea (R01157, EC 3.5.3.11). Catalysed by agmatinase: speB (IE339_22955).
- Propanoyl-CoA <=> (S)-Methylmalonyl-CoA. ATP + Propanoyl-CoA + HCO3- <=> ADP + Orthophosphate + (S)-Methylmalonyl-CoA (R01859, EC 6.4.1.3). Catalysed by propionyl-CoA carboxylase beta subunit: IE339_18445.
- Prephenate <=> 3-(4-Hydroxyphenyl)pyruvate. Prephenate + NAD+ <=> 3-(4-Hydroxyphenyl)pyruvate + CO2 + NADH + H+ (R01728, EC 1.3.1.12). Catalysed by prephenate dehydrogenase: IE339_12460, IE339_17865.
- Isocitrate <=> Oxalosuccinate. Isocitrate + NADP+ <=> Oxalosuccinate + NADPH + H+ (R01899, EC 1.1.1.42). Catalysed by isocitrate dehydrogenase: icd (IE339_20410).
- Oxalosuccinate <=> 2-Oxoglutarate. Oxalosuccinate <=> 2-Oxoglutarate + CO2 (R00268, EC 1.1.1.42). Catalysed by isocitrate dehydrogenase: icd.
- (S)-Malate <=> Oxaloacetate. (S)-Malate + Quinone <=> Oxaloacetate + Hydroquinone (R00361, EC 1.1.5.4). Catalysed by malate dehydrogenase (quinone): IE339_23405.
- (S)-Malate <=> Fumarate. (S)-Malate <=> Fumarate + H2O (R01082, EC 4.2.1.2). Catalysed by fumarate hydratase, class I: IE339_02490; fumarate hydratase, class II: fumC (IE339_08820).
- D-Glucose 1-phosphate <=> alpha-D-Glucose 6-phosphate (R00959, EC 5.4.2.2). Catalysed by phosphoglucomutase: IE339_03010.
- alpha-D-Glucose 6-phosphate <=> beta-D-Glucose 6-phosphate (R02739, EC 5.3.1.9). Catalysed by glucose-6-phosphate isomerase: IE339_21295.
- beta-D-Glucose 6-phosphate <=> D-Glucono-1,5-lactone 6-phosphate. beta-D-Glucose 6-phosphate + NADP+ <=> D-Glucono-1,5-lactone 6-phosphate + NADPH + H+ (R02736, EC 1.1.1.363, 1.1.1.49). Catalysed by glucose-6-phosphate 1-dehydrogenase: IE339_12630, IE339_23045.
- D-Glucono-1,5-lactone 6-phosphate <=> 6-Phospho-D-gluconate. D-Glucono-1,5-lactone 6-phosphate + H2O <=> 6-Phospho-D-gluconate (R02035, EC 3.1.1.31). Catalysed by 6-phosphogluconolactonase: IE339_08800.
- 6-Phospho-D-gluconate <=> D-Ribulose 5-phosphate. 6-Phospho-D-gluconate + NADP+ <=> D-Ribulose 5-phosphate + CO2 + NADPH + H+ (R01528, EC 1.1.1.44). Catalysed by 6-phosphogluconate dehydrogenase: gnd (IE339_05460), gndA (IE339_23050), gnd (IE339_23180).
- 6-Phospho-D-gluconate <=> D-Ribulose 5-phosphate. 6-Phospho-D-gluconate + NAD+ <=> D-Ribulose 5-phosphate + CO2 + NADH + H+ (R10221, EC 1.1.1.343). Catalysed by 6-phosphogluconate dehydrogenase: gnd, gndA.
- beta-D-Glucose 6-phosphate <=> D-Glucono-1,5-lactone 6-phosphate. beta-D-Glucose 6-phosphate + NAD+ <=> D-Glucono-1,5-lactone 6-phosphate + NADH + H+ (R10907, EC 1.1.1.363). Catalysed by glucose-6-phosphate 1-dehydrogenase: IE339_12630, IE339_23045.
- alpha-D-Glucose 6-phosphate <=> beta-D-Fructose 6-phosphate (R02740, EC 5.3.1.9). Catalysed by glucose-6-phosphate isomerase: IE339_21295.
- alpha-D-Glucose 6-phosphate <=> D-Fructose 6-phosphate (R13199, EC 5.3.1.9). Catalysed by glucose-6-phosphate isomerase: IE339_21295.
- D-Glucose 1-phosphate <=> D-Glucose 6-phosphate (R08639, EC 5.4.2.2). Catalysed by phosphoglucomutase: IE339_03010.
- D-Glucose 6-phosphate <=> D-Glucose. ATP + D-Glucose <=> ADP + D-Glucose 6-phosphate (R00299, EC 2.7.1.2). Catalysed by glucokinase: IE339_04285, IE339_18860.
- D-Gluconic acid <=> 6-Phospho-D-gluconate. ATP + D-Gluconic acid <=> ADP + 6-Phospho-D-gluconate (R01737, EC 2.7.1.12). Catalysed by gluconokinase: gntK (IE339_16095), gntK (IE339_23175).
- D-Glucose 6-phosphate <=> D-Fructose 6-phosphate (R00771, EC 5.3.1.9). Catalysed by glucose-6-phosphate isomerase: IE339_21295.
- 1D-myo-Inositol 3-phosphate <=> myo-Inositol. 1D-myo-Inositol 3-phosphate + H2O <=> myo-Inositol + Orthophosphate (R01187, EC 3.1.3.25). Catalysed by myo-inositol-1(or 4)-monophosphatase: IE339_05605.
- Starch <=> D-Glucose 1-phosphate. Starch + Orthophosphate <=> Amylose + D-Glucose 1-phosphate (R02111, EC 2.4.1.1). Catalysed by glycogen phosphorylase: IE339_21080; pullulanase: pulA (IE339_20740).
- Starch <=> Maltose + Dextrin. Starch <=> Dextrin + Maltose (R02112, EC 3.2.1.1, 3.2.1.133). Catalysed by alpha-amylase: amyS (IE339_12100), IE339_23215; cyclomaltodextrinase / maltogenic alpha-amylase / neopullulanase: IE339_06125.
- Maltodextrin <=> Maltose. Maltodextrin + H2O <=> Maltose (R11262, EC 3.2.1.1, 3.2.1.133). Catalysed by alpha-amylase: amyS, IE339_23215; cyclomaltodextrinase / maltogenic alpha-amylase / neopullulanase: IE339_06125.
- L-Homoserine <=> O-Succinyl-L-homoserine. Succinyl-CoA + L-Homoserine <=> CoA + O-Succinyl-L-homoserine (R01777, EC 2.3.1.46). Catalysed by homoserine O-succinyltransferase/O-acetyltransferase: metA (IE339_06705).
- O-Succinyl-L-homoserine <=> Succinate + L-Cystathionine. O-Succinyl-L-homoserine + L-Cysteine <=> L-Cystathionine + Succinate (R03260, EC 2.5.1.48). Catalysed by cystathionine gamma-synthase: IE339_05920.
- Succinate <=> Succinyl-CoA. ATP + Succinate + CoA <=> ADP + Orthophosphate + Succinyl-CoA (R00405, EC 6.2.1.5). Catalysed by succinyl-CoA synthetase alpha subunit: sucD (IE339_17260); succinyl-CoA synthetase beta subunit: sucC (IE339_17265).
- Succinate <=> Fumarate. Quinone + Succinate <=> Hydroquinone + Fumarate (R02164, EC 1.3.5.1). Catalysed by succinate dehydrogenase flavoprotein subunit: sdhA (IE339_20175); succinate dehydrogenase iron-sulfur subunit: sdhB (IE339_20170); succinate dehydrogenase cytochrome b subunit: IE339_20180.
- Succinate <=> Succinyl-CoA. Succinyl-CoA + Acetate <=> Acetyl-CoA + Succinate (R10343, EC 2.8.3.18). Catalysed by succinyl-CoA:acetate CoA-transferase: IE339_23365.
- L-Threonine <=> 2-Oxobutanoate. L-Threonine <=> 2-Oxobutanoate + Ammonia (R00996, EC 4.3.1.19). Catalysed by threonine dehydratase: ilvA.
- Penicillin <=> Penicilloic acid. Penicillin + H2O <=> Penicilloic acid (R06363, EC 3.5.2.6). Catalysed by beta-lactamase class A: bla (IE339_15935).
- Fe-coproporphyrin III <=> Coproporphyrin III. Fe-coproporphyrin III + 2 H+ <=> Coproporphyrin III + Fe2+ (R11329, EC 4.99.1.9). Catalysed by protoporphyrin/coproporphyrin ferrochelatase: hemH.
- Aminofructose 6-phosphate <=> Iminoerythrose 4-phosphate. Aminofructose 6-phosphate + D-Ribose 5-phosphate <=> Iminoerythrose 4-phosphate + Sedoheptulose 7-phosphate (R06590, EC 2.2.1.1). Catalysed by transketolase: tkt.
- 4,4'-Diaponeurosporene <=> 4,4'-Diaponeurosporenic acid. 4,4'-Diaponeurosporene + 3 Reduced acceptor + 3 Oxygen <=> 4,4'-Diaponeurosporenic acid + 3 Acceptor + 4 H2O (R07654). Catalysed by diapolycopene oxygenase: crtI (IE339_15755).
- 4,4'-Diapolycopene <=> 4,4'-Diapolycopenedial. 4,4'-Diapolycopene + 4 Reduced acceptor + 4 Oxygen <=> 4,4'-Diapolycopenedial + 4 Acceptor + 6 H2O (R09671, EC 1.14.99.44). Catalysed by diapolycopene oxygenase: crtI.
- AMP <=> ADP. ATP + AMP <=> 2 ADP (R00127, EC 2.7.4.3). Catalysed by adenylate kinase: IE339_00800, IE339_01380.
- IMP <=> 1-(5'-Phosphoribosyl)-5-formamido-4-imidazolecarboxamide. IMP + H2O <=> 1-(5'-Phosphoribosyl)-5-formamido-4-imidazolecarboxamide (R01127, EC 3.5.4.10). Catalysed by phosphoribosylaminoimidazolecarboxamide formyltransferase / IMP cyclohydrolase: purH (IE339_01525).
- IMP <=> Xanthosine 5'-phosphate. IMP + NAD+ + H2O <=> Xanthosine 5'-phosphate + NADH + H+ (R01130, EC 1.1.1.205). Catalysed by IMP dehydrogenase: guaB (IE339_00065).
- Xanthosine 5'-phosphate <=> Xanthine. Xanthosine 5'-phosphate + Diphosphate <=> Xanthine + 5-Phospho-alpha-D-ribose 1-diphosphate (R02142, EC 2.4.2.22, 2.4.2.8). Catalysed by hypoxanthine phosphoribosyltransferase: hpt (IE339_00440); xanthine phosphoribosyltransferase: IE339_06470.
- Xanthosine 5'-phosphate <=> Xanthosine. Xanthosine 5'-phosphate + H2O <=> Xanthosine + Orthophosphate (R02719, EC 3.1.3.5). Catalysed by 5'-nucleotidase: IE339_02215.
- Xanthosine <=> Xanthine. Xanthosine + H2O <=> Xanthine + D-Ribose (R02143, EC 3.2.2.1). Catalysed by purine nucleosidase: IE339_08545.
- Xanthosine <=> Xanthine. Xanthosine + Orthophosphate <=> Xanthine + alpha-D-Ribose 1-phosphate (R02297, EC 2.4.2.1). Catalysed by purine-nucleoside phosphorylase: IE339_18285; purine-nucleoside phosphorylase: deoD (IE339_07010).
- L-Asparagine <=> L-Aspartate. L-Asparagine + H2O <=> L-Aspartate + Ammonia (R00485, EC 3.5.1.1). Catalysed by L-asparaginase: IE339_18030.
- Sulfate <=> Adenylyl sulfate. ATP + Sulfate <=> Diphosphate + Adenylyl sulfate (R00529, EC 2.7.7.4). Catalysed by sulfate adenylyltransferase: sat (IE339_21265).
- L-Asparagine <=> L-Aspartate. ATP + L-Aspartate + L-Glutamine + H2O <=> AMP + Diphosphate + L-Asparagine + L-Glutamate (R00578, EC 6.3.5.4). Catalysed by asparagine synthase (glutamine-hydrolysing): asnB (IE339_03590).
- N-Acetylornithine <=> L-Ornithine. N-Acetylornithine + H2O <=> Acetate + L-Ornithine (R00669, EC 3.5.1.16). Catalysed by acetylornithine deacetylase: IE339_06895.
- (S)-Lactate <=> Pyruvate. (S)-Lactate + NAD+ <=> Pyruvate + NADH + H+ (R00703, EC 1.1.1.27). Catalysed by L-lactate dehydrogenase: IE339_02950.
- 5-Phosphoribosylamine <=> 5-Phospho-alpha-D-ribose 1-diphosphate. 5-Phosphoribosylamine + Diphosphate + L-Glutamate <=> L-Glutamine + 5-Phospho-alpha-D-ribose 1-diphosphate + H2O (R01072, EC 2.4.2.14). Catalysed by amidophosphoribosyltransferase: IE339_01510.
- L-Leucine <=> 4-Methyl-2-oxopentanoate. L-Leucine + H2O + NAD+ <=> 4-Methyl-2-oxopentanoate + Ammonia + NADH + H+ (R01088, EC 1.4.1.9). Catalysed by leucine dehydrogenase: IE339_18530.
- L-Leucine <=> 4-Methyl-2-oxopentanoate. L-Leucine + 2-Oxoglutarate <=> 4-Methyl-2-oxopentanoate + L-Glutamate (R01090, EC 2.6.1.42). Catalysed by branched-chain amino acid aminotransferase: IE339_11930.
- Butanoyl-CoA <=> Crotonoyl-CoA. Butanoyl-CoA + FAD <=> FADH2 + Crotonoyl-CoA (R01175, EC 1.3.8.1, 1.3.8.7). Catalysed by butyryl-CoA dehydrogenase: IE339_22905; acyl-CoA dehydrogenase: IE339_08745, IE339_15385.
- alpha-D-Glucose <=> beta-D-Glucose (R01602, EC 5.1.3.3). Catalysed by aldose 1-epimerase: IE339_02200.
- beta-D-Glucose <=> beta-D-Glucose 6-phosphate. ATP + beta-D-Glucose <=> ADP + beta-D-Glucose 6-phosphate (R01600, EC 2.7.1.2). Catalysed by glucokinase: IE339_04285, IE339_18860.
- Apo-[acyl-carrier protein] <=> Acyl-carrier protein. CoA + Apo-[acyl-carrier protein] <=> Adenosine 3',5'-bisphosphate + Acyl-carrier protein (R01625, EC 2.7.8.7). Catalysed by holo-[acyl-carrier protein] synthase: IE339_01155.
- alpha-D-Glucose <=> alpha-D-Glucose 6-phosphate. ATP + alpha-D-Glucose <=> ADP + alpha-D-Glucose 6-phosphate (R01786, EC 2.7.1.2). Catalysed by glucokinase: IE339_04285, IE339_18860.
- N-Acetylornithine <=> N-Acetyl-L-glutamate 5-semialdehyde. N-Acetylornithine + 2-Oxoglutarate <=> N-Acetyl-L-glutamate 5-semialdehyde + L-Glutamate (R02283, EC 2.6.1.11). Catalysed by acetylornithine/N-succinyldiaminopimelate aminotransferase: IE339_03725.
- Prunasin <=> Mandelonitrile. Prunasin + H2O <=> Mandelonitrile + D-Glucose (R02558, EC 3.2.1.21). Catalysed by beta-glucosidase: IE339_01825.
- N6-Acetyl-LL-2,6-diaminoheptanedioate <=> LL-2,6-Diaminoheptanedioate. N6-Acetyl-LL-2,6-diaminoheptanedioate + H2O <=> Acetate + LL-2,6-Diaminoheptanedioate (R02733, EC 3.5.1.47). Catalysed by N-acetyldiaminopimelate deacetylase: IE339_05440.
- Prunasin <=> Amygdalin. Prunasin + D-Glucose <=> Amygdalin + H2O (R02985, EC 3.2.1.21). Catalysed by beta-glucosidase: IE339_01825.
- (S)-2-Methylbutanoyl-CoA <=> 2-Methylbut-2-enoyl-CoA. (S)-2-Methylbutanoyl-CoA + Acceptor <=> 2-Methylbut-2-enoyl-CoA + Reduced acceptor (R03172, EC 1.3.8.1, 1.3.8.7). Catalysed by butyryl-CoA dehydrogenase: IE339_22905; acyl-CoA dehydrogenase: IE339_08745, IE339_15385.
- Links (S)-2-Methylbutanoyl-CoA and CoA. (S)-2-Methylbutanoyl-CoA + Enzyme N6-(dihydrolipoyl)lysine <=> CoA + [Dihydrolipoyllysine-residue (2-methylpropanoyl)transferase] S-(2-methylbutanoyl)dihydrolipoyllysine (R03174, EC 2.3.1.168). Catalysed by 2-oxoisovalerate dehydrogenase E2 component (dihydrolipoyl transacylase): IE339_18505.
- (S,S)-Butane-2,3-diol <=> (S)-Acetoin. (S,S)-Butane-2,3-diol + NAD+ <=> (S)-Acetoin + NADH + H+ (R03707, EC 1.1.1.76). Catalysed by meso-butanediol dehydrogenase / (S,S)-butanediol dehydrogenase / diacetyl reductase: IE339_08790, IE339_12795.
- 5-Phosphoribosylamine <=> 5'-Phosphoribosylglycinamide. ATP + 5-Phosphoribosylamine + Glycine <=> ADP + Orthophosphate + 5'-Phosphoribosylglycinamide (R04144, EC 6.3.4.13). Catalysed by phosphoribosylamine---glycine ligase: purD (IE339_01530).
- 5'-Phosphoribosylglycinamide <=> 5'-Phosphoribosyl-N-formylglycinamide. 10-Formyltetrahydrofolate + 5'-Phosphoribosylglycinamide <=> Tetrahydrofolate + 5'-Phosphoribosyl-N-formylglycinamide (R04325, EC 2.1.2.2). Catalysed by phosphoribosylglycinamide formyltransferase 1: purN (IE339_01520).
- 5'-Phosphoribosyl-N-formylglycinamide <=> 2-(Formamido)-N1-(5'-phosphoribosyl)acetamidine. ATP + 5'-Phosphoribosyl-N-formylglycinamide + L-Glutamine + H2O <=> ADP + Orthophosphate + 2-(Formamido)-N1-(5'-phosphoribosyl)acetamidine + L-Glutamate (R04463, EC 6.3.5.3). Catalysed by phosphoribosylformylglycinamidine synthase subunit PurS: purS (IE339_01495); phosphoribosylformylglycinamidine synthase subunit PurQ / glutaminase: purQ; phosphoribosylformylglycinamidine synthase subunit PurL: purL (IE339_01505).
- 2-(Formamido)-N1-(5'-phosphoribosyl)acetamidine <=> Aminoimidazole ribotide. ATP + 2-(Formamido)-N1-(5'-phosphoribosyl)acetamidine <=> ADP + Orthophosphate + Aminoimidazole ribotide (R04208, EC 6.3.3.1). Catalysed by phosphoribosylformylglycinamidine cyclo-ligase: IE339_01515.
- Aminoimidazole ribotide <=> 5-Carboxyamino-1-(5-phospho-D-ribosyl)imidazole. ATP + Aminoimidazole ribotide + HCO3- <=> ADP + Orthophosphate + 5-Carboxyamino-1-(5-phospho-D-ribosyl)imidazole (R07404, EC 6.3.4.18). Catalysed by 5-(carboxyamino)imidazole ribonucleotide synthase: purK (IE339_01480).
- 5-Carboxyamino-1-(5-phospho-D-ribosyl)imidazole <=> 1-(5-Phospho-D-ribosyl)-5-amino-4-imidazolecarboxylate (R07405, EC 5.4.99.18). Catalysed by 5-(carboxyamino)imidazole ribonucleotide mutase: purE (IE339_01475).
- 1-(5-Phospho-D-ribosyl)-5-amino-4-imidazolecarboxylate <=> 1-(5'-Phosphoribosyl)-5-amino-4-(N-succinocarboxamide)-imidazole. ATP + 1-(5-Phospho-D-ribosyl)-5-amino-4-imidazolecarboxylate + L-Aspartate <=> ADP + Orthophosphate + 1-(5'-Phosphoribosyl)-5-amino-4-(N-succinocarboxamide)-imidazole (R04591, EC 6.3.2.6). Catalysed by phosphoribosylaminoimidazole-succinocarboxamide synthase: IE339_01490.
- 1-(5'-Phosphoribosyl)-5-amino-4-(N-succinocarboxamide)-imidazole <=> 1-(5'-Phosphoribosyl)-5-amino-4-imidazolecarboxamide. 1-(5'-Phosphoribosyl)-5-amino-4-(N-succinocarboxamide)-imidazole <=> Fumarate + 1-(5'-Phosphoribosyl)-5-amino-4-imidazolecarboxamide (R04559, EC 4.3.2.2). Catalysed by adenylosuccinate lyase: purB (IE339_01485).
- 1-(5'-Phosphoribosyl)-5-amino-4-imidazolecarboxamide <=> 1-(5'-Phosphoribosyl)-5-formamido-4-imidazolecarboxamide. 10-Formyltetrahydrofolate + 1-(5'-Phosphoribosyl)-5-amino-4-imidazolecarboxamide <=> Tetrahydrofolate + 1-(5'-Phosphoribosyl)-5-formamido-4-imidazolecarboxamide (R04560, EC 2.1.2.3). Catalysed by phosphoribosylaminoimidazolecarboxamide formyltransferase / IMP cyclohydrolase: purH.
- N6-Acetyl-LL-2,6-diaminoheptanedioate <=> N-Acetyl-L-2-amino-6-oxopimelate. N6-Acetyl-LL-2,6-diaminoheptanedioate + 2-Oxoglutarate <=> N-Acetyl-L-2-amino-6-oxopimelate + L-Glutamate (R04467, EC 2.6.1.-). Catalysed by aminotransferase: IE339_05330.
- 2-Octaprenyl-6-methoxy-1,4-benzoquinone <=> 2-Octaprenyl-3-methyl-6-methoxy-1,4-benzoquinone. 2-Octaprenyl-6-methoxy-1,4-benzoquinone + S-Adenosyl-L-methionine <=> 2-Octaprenyl-3-methyl-6-methoxy-1,4-benzoquinone + S-Adenosyl-L-homocysteine (R04990). Catalysed by demethylmenaquinone methyltransferase / 2-methoxy-6-polyprenyl-1,4-benzoquinol methylase: IE339_17925.
- meso-2,3-Butanediol <=> (R)-Acetoin. meso-2,3-Butanediol + NAD+ <=> (R)-Acetoin + NADH + H+ (R10505, EC 1.1.1.-). Catalysed by meso-butanediol dehydrogenase / (S,S)-butanediol dehydrogenase / diacetyl reductase: IE339_08790, IE339_12795.
- UDP-glucose <=> D-Glucose 1-phosphate. UTP + D-Glucose 1-phosphate <=> Diphosphate + UDP-glucose (R00289, EC 2.7.7.9). Catalysed by UTP--glucose-1-phosphate uridylyltransferase: galU (IE339_12880), galU (IE339_22590).
- D-Fructose <=> D-Fructose 6-phosphate. ATP + D-Fructose <=> ADP + D-Fructose 6-phosphate (R00760, EC 2.7.1.4). Catalysed by fructokinase: IE339_11230.
- Sucrose <=> D-Fructose. Sucrose + H2O <=> D-Fructose + D-Glucose (R00801, EC 3.2.1.20). Catalysed by alpha-glucosidase: IE339_02960, IE339_06425.
- (S)-3-Methyl-2-oxopentanoic acid + Enzyme N6-(lipoyl)lysine <=> [Dihydrolipoyllysine-residue (2-methylpropanoyl)transferase] S-(2-methylbutanoyl)dihydrolipoyllysine + CO2 (R04225, EC 1.2.4.4). Catalysed by 2-oxoisovalerate dehydrogenase E1 component subunit alpha: pdhA (IE339_04025), IE339_18515; 2-oxoisovalerate dehydrogenase E1 component subunit beta: IE339_04030, IE339_18510.
- Prephytoene diphosphate <=> all-trans-Phytoene + Diphosphate (R07270, EC 2.5.1.32). Catalysed by 15-cis-phytoene synthase: IE339_03605.
- Enzyme N6-(dihydrolipoyl)lysine + NAD+ <=> Enzyme N6-(lipoyl)lysine + NADH + H+ (R07618, EC 1.8.1.4). Catalysed by dihydrolipoyl dehydrogenase: lpdA.

Other genes on the map:
- IE339_02295: nitric oxide synthase oxygenase [K00491; EC 1.14.14.47]
- plsX (IE339_17365): phosphate acyltransferase PlsX [K03621; EC 2.3.1.274]

The pathway described above: Biosynthesis of secondary metabolites - Priestia koreensis
KEGG pathway pks01110

Modules complete in this genome:
- Cysteine biosynthesis, serine => cysteine (M00021)
- Shikimate pathway, phosphoenolpyruvate + erythrose-4P => chorismate (M00022)
- Riboflavin biosynthesis, plants and bacteria, GTP => riboflavin/FMN/FAD (M00125)
- C10-C20 isoprenoid biosynthesis, bacteria (M00364)
- Histidine biosynthesis, PRPP => histidine (M00026)
- Glyoxylate cycle (M00012)
- Menaquinone biosynthesis, chorismate (+ polyprenyl-PP) => menaquinol (M00116)
- Pantothenate biosynthesis, valine/L-aspartate => pantothenate (M00119)
- Threonine biosynthesis, aspartate => homoserine => threonine (M00018)
- C5 isoprenoid biosynthesis, non-mevalonate pathway (M00096)
- Lycopene biosynthesis, geranylgeranyl-PP => lycopene (M00097)
- Leucine biosynthesis, 2-oxoisovalerate => 2-oxoisocaproate (M00432)
- Siroheme biosynthesis, glutamyl-tRNA => siroheme (M00846)
- dTDP-L-Rha biosynthesis, Glc-1P => dTDP-L-Rha (M00793)

Related pathways:
- Glycolysis / Gluconeogenesis; Citrate cycle (TCA cycle); Pentose phosphate pathway; Ascorbate and aldarate metabolism; Ubiquinone and other terpenoid-quinone biosynthesis; Arginine biosynthesis; Purine metabolism; Alanine, aspartate and glutamate metabolism; Glycine, serine and threonine metabolism; Monobactam biosynthesis; Cysteine and methionine metabolism; Valine, leucine and isoleucine degradation; Valine, leucine and isoleucine biosynthesis; Lysine biosynthesis; Penicillin and cephalosporin biosynthesis; Carbapenem biosynthesis; Histidine metabolism; Tryptophan metabolism; Phenylalanine, tyrosine and tryptophan biosynthesis; Novobiocin biosynthesis; Cyanoamino acid metabolism; Starch and sucrose metabolism; Streptomycin biosynthesis; Polyketide sugar unit biosynthesis; Acarbose and validamycin biosynthesis; Glycerophospholipid metabolism; alpha-Linolenic acid metabolism; Glyoxylate and dicarboxylate metabolism; Butanoate metabolism; Riboflavin metabolism; Pantothenate and CoA biosynthesis; Porphyrin metabolism; Terpenoid backbone biosynthesis; Carotenoid biosynthesis; Biosynthesis of various plant secondary metabolites
